Glycosaminoglycan degradation in Aspergillus
Subsystem of OtherAsp_10_50_loc (panAsp-GEM), a genome-scale metabolic model of Aspergillus. It holds 4 reactions and 2 genes.

1. N-acetyl-D-glucosamine-6-sulfate 6-sulfohydrolase, EC 3.1.6.14
   H2O + G13073 ⇌ Sulfate + G13074  (cytoplasm)
   Genes: cluster_3346
   KEGG R07808
   Note: Included by getKEGGModelForOrganism (using HMMs)

2. N-acetyl-D-glucosamine-6-sulfate 6-sulfohydrolase, EC 3.1.6.14
   H2O + (GlcA)1(GlcNAc)1(S)1 ⇌ Sulfate + (GlcA)1(GlcNAc)1  (cytoplasm)
   Genes: cluster_3346
   KEGG R07819
   Note: Included by getKEGGModelForOrganism (using HMMs)

3. N-acetyl-D-glucosamine-6-sulfate 6-sulfohydrolase, EC 3.1.6.14
   H2O + G13073 ⇌ Sulfate + G13074  (extracellular)
   Genes: cluster_7455
   KEGG R07808
   Note: Included by getKEGGModelForOrganism (using HMMs)

4. N-acetyl-D-glucosamine-6-sulfate 6-sulfohydrolase, EC 3.1.6.14
   H2O + G09660 ⇌ Sulfate + G02632  (extracellular)
   Genes: cluster_7455
   KEGG R07819
   Note: Included by getKEGGModelForOrganism (using HMMs)